One subsystem of 180_genome (pavan-kumar-s/community_modelling), a genome-scale metabolic model of an organism or community that the file does not name: 12 reactions and 4 genes.

1. D-Ribose 1,5-phosphomutase, EC 5.4.2.7, 2.7.5.6
   Ribose 1-phosphate ⇌ ribose-5-phosphate  (cytosol)
   Genes: NODE_1_523095_521929 or NODE_1_1884211_1882682

2. alpha-D-Hexose 1-phosphate 1,6-phosphomutase, EC 5.4.2.2, 2.7.5.1
   alpha-D-Hexose 1-phosphate ⇌ alpha-D-Hexose 6-phosphate  (cytosol)
   Genes: NODE_1_1884211_1882682

3. 1,4-alpha-D-Glucan:orthophosphate alpha-D-glucosyltransferase, EC 2.4.1.1
   Phosphate + Starch → Glucose-1-phosphate + Amylose  (cytosol)
   Genes: NODE_1_1703901_1706303

4. alpha-D-Glucose 1-phosphate 1,6-phosphomutase, EC 5.4.2.2, 2.7.5.1
   Glucose-1-phosphate ⇌ D-glucose-6-phosphate  (cytosol)
   Genes: NODE_1_1884211_1882682

5. glycogen phosphorylase, EC 2.4.1.1
   Phosphate + branching glycogen ⇌ Glucose-1-phosphate + glycogen(n-1)branch  (cytosol)
   Genes: NODE_1_1703901_1706303

6. alpha-D-glucose 1,6-phosphomutase, EC 5.4.2.2, 2.7.5.1
   Glucose-1-phosphate ⇌ beta-D-Glucose 6-phosphate  (cytosol)
   Genes: NODE_1_1884211_1882682

7. Amylomaltase (maltotriose), EC 2.4.1.25, 2.4.1.3
   Maltose + Amylotriose ⇌ D-Glucose + Maltotetraose  (cytosol)
   Genes: NODE_1_109018_107462

8. Amylomaltase (maltotetraose), EC 2.4.1.25, 2.4.1.3
   Maltose + Maltotetraose ⇌ D-Glucose + Maltopentaose  (cytosol)
   Genes: NODE_1_109018_107462

9. Amylomaltase (maltopentaose), EC 2.4.1.25, 2.4.1.3
   Maltose + Maltopentaose ⇌ D-Glucose + Maltohexaose  (cytosol)
   Genes: NODE_1_109018_107462

10. Amylomaltase (maltohexaose), EC 2.4.1.25, 2.4.1.3
   Maltose + Maltohexaose ⇌ D-Glucose + Maltoheptaose  (cytosol)
   Genes: NODE_1_109018_107462

11. D-Ribose 1,5-phosphomutase, EC 5.4.2.7, 2.7.5.6
   Ribose 1-phosphate ⇌ alpha-D-Ribose 5-phosphate  (cytosol)
   Genes: NODE_1_523095_521929 or NODE_1_1884211_1882682

12. R06185, EC 2.4.1.1
   Phosphate + Dextrin → Glucose-1-phosphate + Amylose  (cytosol)
   Genes: NODE_1_1703901_1706303

Genes: NODE_1_1884211_1882682, NODE_1_523095_521929, NODE_1_1703901_1706303, NODE_1_109018_107462

Subsystem: starch degradation V